Reactions with no subsystem in an organism or community that the file does not name (part 6 of 6)
Subsystem of model_updatedBiggDatabase (BioSystemsUM/bit-analysis), a genome-scale metabolic model of an organism or community that the file does not name. It holds 842 reactions and 420 genes.

678. dad 5 c+h2o c→5drib c+ade c (5DOAN__cytop)
   h2o c H2O H2O + dad 5 c 5'-Deoxyadenosine -> 5drib c 5'-deoxyribose + ade c Adenine  (cytosol)
   Genes: NP_214605

679. clpn140 p+h2o p→h p+pa140 p+pg140 p (CLPNH140pp__cytop)
   clpn140 p Cardiolipin (tetratetradecanoyl, n-C14:0) + h2o p H2O H2O -> pa140 p 1,2-ditetradecanoyl-sn-glycerol 3-phosphate + pg140 p Phosphatidylglycerol (ditetradecanoyl, n-C14:0) + h p H+  (periplasm)

680. 4.0fe2 p+4.0h p+o2 p→4.0fe3 p+2.0h2o p (FEROpp__cytop), EC 1.16.3.1
   o2 p O2 O2 + 4 fe2 p Fe2+ mitochondria + 4 h p H+ -> 4 fe3 p Iron (Fe3+) + 2 h2o p H2O H2O  (periplasm)
   Genes: NP_215361

681. 4.0cu p+4.0h p+o2 p→4.0cu2 p+2.0h2o p (CU1Opp__cytop)
   o2 p O2 O2 + 4 h p H+ + 4 cu p Cu+ -> 4 cu2 p Copper + 2 h2o p H2O H2O  (periplasm)
   Genes: NP_215361

682. 14.0pa140 p+76.0pa160 p+4.0pa161 p+2.0pa180 p+3.0pa181 p⇌2.0pa2 ST p (pa2_ST__cytop)
   2 pa180 p 1,2-dioctadecanoyl-sn-glycerol 3-phosphate + 14 pa140 p 1,2-ditetradecanoyl-sn-glycerol 3-phosphate + 4 pa161 p 1,2-dihexadec-9-enoyl-sn-glycerol 3-phosphate + 3 pa181 p 1,2-dioctadec-11-enoyl-sn-glycerol 3-phosphate + 76 pa160 p 1,2-dihexadecanoyl-sn-glycerol 3-phosphate <-> 2 pa2_ST_p_Membrane phosphatidate mixture  (periplasm)

683. 14.0pg140 p+76.0pg160 p+4.0pg161 p+2.0pg180 p+3.0pg181 p⇌2.0pg2 ST p (pg2_ST__cytop)
   4 pg161 p Phosphatidylglycerol (dihexadec-9-enoyl, n-C16:1) + 76 pg160 p Phosphatidylglycerol (dihexadecanoyl, n-C16:0) + 3 pg181 p Phosphatidylglycerol (dioctadec-11-enoyl, n-C18:1) + 14 pg140 p Phosphatidylglycerol (ditetradecanoyl, n-C14:0) + 2 pg180 p Phosphatidylglycerol (dioctadecanoyl, n-C18:0) <-> 2 pg2_ST_p_Membrane phosphatidylglycerol mixture  (periplasm)

684. thr L c→acald c+gly c (THRA__cytop), EC 4.1.2.5, 4.1.2.48
   thr L c L-Threonine -> acald c Acetaldehyde + gly c Glycine  (cytosol)
   Genes: YP_177787 or NP_214584

685. acmum6p c+h2o c→acgam6p c+lac D c (ACM6PH__cytop), EC 4.2.1.126
   h2o c H2O H2O + acmum6p c N-acetylmuramate 6-phosphate -> lac D c D-Lactate + acgam6p c N-Acetyl-D-glucosamine 6-phosphate  (cytosol)

686. acgam6p c+h2o c→ac c+gam6p c (AGDC__cytop), EC 3.5.1.25
   h2o c H2O H2O + acgam6p c N-Acetyl-D-glucosamine 6-phosphate -> ac c Acetate + gam6p c D-Glucosamine 6-phosphate  (cytosol)
   Genes: NP_217849

687. acorn c+h2o c→ac c+orn L c (ACODA_1__cytop), EC 3.5.1.14, 3.5.1.16
   acorn c N2-Acetyl-L-ornithine + h2o c H2O H2O -> ac c Acetate + orn__L_c_L Ornithine C5H13N2O2  (cytosol)
   Genes: YP_177796

688. h2o p+lcts p→gal p+glc D p (LACZpp__cytop), EC 3.2.1.108, 3.2.1.23
   lcts p Lactose C12H22O11 + h2o p H2O H2O -> gal p D-Galactose + glc D p D-Glucose  (periplasm)
   Genes: NP_214700

689. h2o p+murein4p4p p→ala D p+murein4p3p p (MLDCP1Bpp__cytop), EC 3.4.17.13
   h2o p H2O H2O + murein4p4p p Two linked disacharide tetrapeptide murein units (uncrosslinked, middle of chain) -> ala D p D-Alanine + murein4p3p p Two linked disacharide tetrapeptide and tripeptide murein units (uncrosslinked, middle of chain)  (periplasm)

690. h2o p+murein4p3p p→ala D p+murein3p3p p (MLDCP2Bpp__cytop), EC 3.4.17.13
   murein4p3p p Two linked disacharide tetrapeptide and tripeptide murein units (uncrosslinked, middle of chain) + h2o p H2O H2O -> ala D p D-Alanine + murein3p3p p Two linked disacharide tripeptide murein units (uncrosslinked, middle of chain)  (periplasm)

691. h2o c+pap c→amp c+pi c (BPNT__cytop), EC 3.1.3.97, 3.1.3.7
   pap c Adenosine 3',5'-bisphosphate + h2o c H2O H2O -> amp c AMP C10H12N5O7P + pi c Phosphate  (cytosol)

692. gtp c+h2o c→gmp c+h c+ppi c (NTPP2__cytop), EC 3.6.1.8, 3.6.1.9
   h2o c H2O H2O + gtp c GTP C10H12N5O14P3 -> h c H+ + gmp c GMP C10H12N5O8P + ppi c Diphosphate  (cytosol)
   Genes: NP_215676

693. prfp c⇌prlp c (PRMICI__cytop), EC 5.3.1.16
   prfp c 1-(5-Phosphoribosyl)-5-[(5-phosphoribosylamino)methylideneamino]imidazole-4-carboxamide <-> prlp c 5-[(5-phospho-1-deoxyribulos-1-ylamino)methylideneamino]-1-(5-phosphoribosyl)imidazole-4-carboxamide  (cytosol)
   Genes: NP_216119 or NP_216121

694. h2o c+urcan c⇌4izp c (URCN__cytop), EC 4.2.1.49
   urcan c Urocanate C6H5N2O2 + h2o c H2O H2O -> 4izp c 4-Imidazolone-5-propanoate  (cytosol) Closed in the default model.

695. dcacoa c+h2o c→coa c+dca c+h c (FACOAE100__cytop), EC 3.1.2.2
   dcacoa c Decanoyl-CoA (n-C10:0CoA) + h2o c H2O H2O -> h c H+ + dca c Decanoate (n-C10:0) + coa c Coenzyme A  (cytosol)
   Genes: NP_216134 or NP_217121

696. adp c+ib p c→atp c+2mpa c (ACKVAL__cytop)
   adp c ADP C10H12N5O10P2 + ib p c Isobutyryl phosphate -> 2mpa c 2 methylpropanoic acid + atp c ATP C10H12N5O13P3  (cytosol)
   Genes: NP_214923

697. adp c+grxrd c→dadp c+grxox c+h2o c (RNDR1b__cytop)
   adp c ADP C10H12N5O10P2 + grxrd c Glutaredoxin (reduced) -> grxox c Glutaredoxin (oxidized) + dadp c DADP C10H12N5O9P2 + h2o c H2O H2O  (cytosol)

698. gtp c+h2o c→cpmp c+ppi c (CPMPS__cytop), EC 4.1.99.18
   h2o c H2O H2O + gtp c GTP C10H12N5O14P3 -> ppi c Diphosphate + cpmp c Cyclic pyranopterin monophosphate  (cytosol)

699. h2o c+progly c→gly c+pro L c (AMPTASEPG__cytop)
   progly c L-Prolinylglycine + h2o c H2O H2O -> pro L c L-Proline + gly c Glycine  (cytosol)
   Genes: NP_216729

700. pg160 c+glyceryl prolpp c→2agpg160 c+diglyceride prolpp c (PROLPPOATPG160__cytop)
   glyceryl prolpp c Glyceryl Braun prolipoprotein + pg160 c Phosphatidylglycerol (dihexadecanoyl, n-C16:0) -> diglyceride prolpp c Diglyceride Braun prolipoprotein + 2agpg160 c 2-Acyl-sn-glycero-3-phosphoglycerol (n-C16:0)  (cytosol)

701. atp c+a gal D c→adp c+gal1p c+h c (GALK2__cytop)
   a gal D c Alpha D galactose + atp c ATP C10H12N5O13P3 -> adp c ADP C10H12N5O10P2 + h c H+ + gal1p c Alpha-D-Galactose 1-phosphate  (cytosol)
   Genes: NP_215134

702. gtp c+3.0h2o c→for c+2.0h c+ppi c+25dhpp c (GTPCII__cytop)
   3 h2o c H2O H2O + gtp c GTP C10H12N5O14P3 -> for c Formate + 2 h c H+ + ppi c Diphosphate + 25dhpp c 2 5 Diamino 6 hydroxy 4 5 phosphoribosylamino pyrimidine C9H14N5O8P  (cytosol)
   Genes: YP_177851 or NP_215931

703. dhor S c+q8 c→orot c+q8h2 c (DHORD2__cytop)
   dhor S c (S)-Dihydroorotate + q8 c Ubiquinone-8 -> q8h2 c Ubiquinol-8 + orot c Orotate C5H3N2O4  (cytosol)
   Genes: NP_216655

704. g3pg c+h2o c→glyc c+glyc3p c+h c (GPDDA4__cytop), EC 3.1.4.46
   h2o c H2O H2O + g3pg c Glycerophosphoglycerol -> h c H+ + glyc c Glycerol + glyc3p c Glycerol 3-phosphate  (cytosol)
   Genes: NP_214831

705. ckdo c+phphhlipa c→cmp c+h c+icolipa c (MOAT3C_2__cytop)
   phphhlipa c Phospho-heptosyl-phospho-heptosyl-heptosyl-kdo2-lipidA + ckdo c CMP-3-deoxy-D-manno-octulosonate -> icolipa c Inner core oligosaccharide lipid A (E coli) + h c H+ + cmp c CMP C9H12N3O8P  (cytosol)

706. h2o c+mi1p D c→inost c+pi c (MI1PP__cytop), EC 3.1.3.25
   h2o c H2O H2O + mi1p D c 1D-myo-Inositol 1-phosphate -> pi c Phosphate + inost c Myo-Inositol  (cytosol)
   Genes: NP_216120

707. h2o c+occoa c→coa c+h c+octa c (FACOAE80__cytop)
   occoa c Octanoyl-CoA (n-C8:0CoA) + h2o c H2O H2O -> octa c Octanoate (n-C8:0) + h c H+ + coa c Coenzyme A  (cytosol)
   Genes: NP_216134 or NP_217121

708. atp c+f1p c→adp c+fdp c+h c (FRUK__cytop), EC 2.7.1.56
   f1p c D-Fructose 1-phosphate + atp c ATP C10H12N5O13P3 -> adp c ADP C10H12N5O10P2 + h c H+ + fdp c D-Fructose 1,6-bisphosphate  (cytosol)
   Genes: NP_216545

709. ddcacoa c+h2o c→coa c+ddca c+h c (FACOAE120__cytop), EC 3.1.2.2
   ddcacoa c Dodecanoyl-CoA (n-C12:0CoA) + h2o c H2O H2O -> h c H+ + ddca c Dodecanoate (n-C12:0) + coa c Coenzyme A  (cytosol)
   Genes: NP_216134 or NP_217121

710. LalaDgluMdapDala p+h2o p→LalaDgluMdap p+ala D p (4PCPpp__cytop)
   LalaDgluMdapDala p L-alanine-D-glutamate-meso-2,6-diaminoheptanedioate-D-alanine + h2o p H2O H2O -> ala D p D-Alanine + LalaDgluMdap p L-alanine-D-glutamate-meso-2,6-diaminoheptanedioate  (periplasm)

711. 2thdeacp c⇌2chdeacp c (FABM1__cytop)
   2thdeacp c Trans Hexadec 2 enoyl acyl carrier protein <-> 2chdeacp c Cis Hexadec 2 enoyl acyl carrier protein  (cytosol)

712. odecoa c→od2coa c (CTECOAI8_copy2__cytop), EC 5.3.3.8
   odecoa c Octadecenoyl-CoA (n-C18:1CoA) -> od2coa c Trans-Octadec-2-enoyl-CoA  (cytosol)
   Genes: NP_215375

713. d5kgp c→dhap c+msa c (D5KGPA__cytop), EC 4.1.2.29
   d5kgp c 2-Deoxy-5-keto-D-gluconic acid 6-phosphate -> dhap c Dihydroxyacetone phosphate + msa c Malonate semialdehyde  (cytosol)

714. clpn181 p+h2o p→h p+pa181 p+pg181 p (CLPNH181pp__cytop)
   clpn181 p Cardiolipin (tetraoctadec-11-enoyl, n-C18:1) + h2o p H2O H2O -> pg181 p Phosphatidylglycerol (dioctadec-11-enoyl, n-C18:1) + pa181 p 1,2-dioctadec-11-enoyl-sn-glycerol 3-phosphate + h p H+  (periplasm)

715. h2o c+malt c→2.0glc D c (MALT__cytop), EC 3.2.1.20
   h2o c H2O H2O + malt c Maltose C12H22O11 -> 2 glc D c D-Glucose  (cytosol)
   Genes: NP_214640

716. g3pc c+h2o c→chol c+glyc3p c+h c (GPDDA1__cytop), EC 3.1.4.46, 3.1.4.2
   g3pc c Sn-Glycero-3-phosphocholine + h2o c H2O H2O -> h c H+ + glyc3p c Glycerol 3-phosphate + chol c Choline C5H14NO  (cytosol)
   Genes: NP_214831

717. gdpmann c→gdpddman c+h2o c (GMAND__cytop), EC 4.2.1.47
   gdpmann c GDP-D-mannose -> gdpddman c GDP-4-dehydro-6-deoxy-D-mannose + h2o c H2O H2O  (cytosol)
   Genes: NP_215015 or NP_214626 or NP_216027

718. gdpddman c→gdpofuc c (GDMANE__cytop)
   gdpddman c GDP-4-dehydro-6-deoxy-D-mannose -> gdpofuc c GDP-4-oxo-L-fucose  (cytosol)
   Genes: NP_216028

719. glcur1p p+h2o p→glcur p+pi p (GUR1PPpp__cytop)
   glcur1p p D-Glucuronate 1-phosphate + h2o p H2O H2O -> glcur p D-Glucuronate + pi p Phosphate  (periplasm)

720. 4ahmmp c+atp c→4ampm c+adp c+h c (HMPK1__cytop), EC 2.7.1.49
   4ahmmp c 4-Amino-5-hydroxymethyl-2-methylpyrimidine + atp c ATP C10H12N5O13P3 -> adp c ADP C10H12N5O10P2 + h c H+ + 4ampm c 4-Amino-2-methyl-5-phosphomethylpyrimidine  (cytosol)
   Genes: NP_214936

721. murein5p5p5p p→2.0ala D p+murein5px4px4p p (MCTP2App__cytop)
   murein5p5p5p p Three linked disacharide pentapeptide murein units (uncrosslinked, middle of chain) -> 2 ala D p D-Alanine + murein5px4px4p p Three disacharide linked murein units (pentapeptide crosslinked tetrapeptide (A2pm->D-ala) tetrapeptide corsslinked tetrapeptide (A2pm->D-ala)) (middle of chain)  (periplasm)
   Genes: NP_216679

722. atp c+xylu D c→adp c+h c+xu5p D c (XYLK__cytop), EC 2.7.1.17
   xylu D c D-Xylulose + atp c ATP C10H12N5O13P3 -> adp c ADP C10H12N5O10P2 + h c H+ + xu5p D c D-Xylulose 5-phosphate  (cytosol)
   Genes: NP_218213 or NP_215243

723. acgam1p p+h2o p→acgam p+pi p (ACGAM1PPpp__cytop), EC 3.1.3.10
   h2o p H2O H2O + acgam1p p N-Acetyl-D-glucosamine 1-phosphate -> acgam p N-Acetyl-D-glucosamine + pi p Phosphate  (periplasm)

724. acgal1p p+h2o p→acgal p+pi p (ACGAL1PPpp__cytop), EC 3.1.3.10
   h2o p H2O H2O + acgal1p p N-Acetyl-D-galactosamine 1-phosphate -> acgal p N-Acetyl-D-galactosamine + pi p Phosphate  (periplasm)

725. cgly c+h2o c→cys L c+gly c (AMPTASECG__cytop), EC 3.4.13.18, 3.4.11.2, 3.4.11.1, 3.4.11.23
   cgly c Cys Gly C5H10N2O3S + h2o c H2O H2O -> gly c Glycine + cys L c L-Cysteine  (cytosol)
   Genes: NP_216729

726. clpn141 p+h2o p→h p+pa141 p+pg141 p (CLPNH141pp__cytop)
   h2o p H2O H2O + clpn141 p Cardiolipin (tetratetradec-7-enoyl, n-C14:1) -> pa141 p 1,2-ditetradec-7-enoyl-sn-glycerol 3-phosphate + h p H+ + pg141 p Phosphatidylglycerol (ditetradec-7-enoyl, n-C14:1)  (periplasm)

727. 3c2hmp c⇌2ippm c+h2o c (IPPMIa__cytop), EC 4.2.1.33
   3c2hmp c 3-Carboxy-2-hydroxy-4-methylpentanoate <-> 2ippm c 2-Isopropylmaleate + h2o c H2O H2O  (cytosol)

728. 2ippm c+h2o c⇌3c3hmp c (IPPMIb__cytop), EC 4.2.1.33
   2ippm c 2-Isopropylmaleate + h2o c H2O H2O <-> 3c3hmp c 3-Carboxy-3-hydroxy-4-methylpentanoate  (cytosol)

729. 23dhacoa c+h2o c→3hadpcoa c (DHACOAH__cytop), EC 4.2.1.17
   23dhacoa c 2,3-dehydroadipyl-CoA + h2o c H2O H2O -> 3hadpcoa c (3S)-3-Hydroxyadipyl-CoA  (cytosol)
   Genes: NP_215375

730. h2o p+murein5p5p p→alaala p+murein5p3p p (MLDCP2App__cytop), EC 3.4.17.13
   murein5p5p p Two linked disacharide pentapeptide murein units (uncrosslinked, middle of chain) + h2o p H2O H2O -> murein5p3p p Two linked disacharide pentapeptide and tripeptide murein units (uncrosslinked, middle of chain) + alaala p D-Alanyl-D-alanine  (periplasm)

731. h2o c+tdecoa c→coa c+h c+ttdcea c (FACOAE141__cytop)
   tdecoa c Tetradecenoyl-CoA (n-C14:1CoA) + h2o c H2O H2O -> h c H+ + ttdcea c Tetradecenoate (n-C14:1) + coa c Coenzyme A  (cytosol)
   Genes: NP_216134 or NP_217121

732. 2dda7p c→3dhq c+pi c (DHQS__cytop), EC 4.2.3.4
   2dda7p c 2-Dehydro-3-deoxy-D-arabino-heptonate 7-phosphate -> pi c Phosphate + 3dhq c 3-Dehydroquinate  (cytosol)
   Genes: NP_217054

733. h2o c+pdx5p c→pi c+pydxn c (PDXPP__cytop), EC 3.1.3.74
   pdx5p c Pyridoxine 5'-phosphate + h2o c H2O H2O -> pi c Phosphate + pydxn c Pyridoxine  (cytosol)
   Genes: NP_218330

734. g3pi c+h2o c→glyc3p c+h c+inost c (GPDDA5__cytop), EC 3.1.4.44
   g3pi c Sn-Glycero-3-phospho-1-inositol + h2o c H2O H2O -> h c H+ + glyc3p c Glycerol 3-phosphate + inost c Myo-Inositol  (cytosol)
   Genes: NP_214831

735. fe3dhbzs c→23dhbzs c+fe3 c (FE3DHBZR__cytop)
   fe3dhbzs c Ferric 2,3-dihydroxybenzoylserine -> fe3 c Iron (Fe3+) + 23dhbzs c 2,3-dihydroxybenzoylserine  (cytosol)

736. 23dhbzs c+h2o c→23dhb c+ser L c (DHBSH__cytop)
   23dhbzs c 2,3-dihydroxybenzoylserine + h2o c H2O H2O -> 23dhb c 2,3-Dihydroxybenzoate + ser L c L-Serine  (cytosol)

737. atp c+ser L c+trnasecys c→amp c+ppi c+sertrna sec c (SERTRS2__cytop), EC 6.1.1.11
   ser L c L-Serine + trnasecys c TRNA(SeCys) + atp c ATP C10H12N5O13P3 -> amp c AMP C10H12N5O7P + ppi c Diphosphate + sertrna sec c L-Seryl-tRNA(Sec)  (cytosol)
   Genes: NP_218351

738. ser L c→nh4 c+pyr c (SERD_L__cytop), EC 4.3.1.15, 4.3.1.19, 4.3.1.17
   ser L c L-Serine -> pyr c Pyruvate + nh4 c Ammonium  (cytosol)
   Genes: NP_214583

739. atp c+tag1p D c→adp c+h c+tagdp D c (TAG1PK__cytop)
   tag1p D c D-Tagatose-1-phosphate + atp c ATP C10H12N5O13P3 -> adp c ADP C10H12N5O10P2 + h c H+ + tagdp D c D-Tagatose 1,6-biphosphate  (cytosol)
   Genes: NP_216545

740. h2o c+2hh24dd c⇌24dhhed c (2HH24DDH1_copy2__cytop)
   2hh24dd c 2-Hydroxyhepta-2-4-dienedioate + h2o c H2O H2O <-> 24dhhed c 2,4-Dihydroxyhept-2-enedioate  (cytosol)
   Genes: NP_218053

741. h2o c+hxcoa c→coa c+h c+hxa c (FACOAE60__cytop)
   hxcoa c Hexanoyl-CoA (n-C6:0CoA) + h2o c H2O H2O -> hxa c Hexanoate (n-C6:0) + h c H+ + coa c Coenzyme A  (cytosol)
   Genes: NP_216134 or NP_217121

742. acgam c+atp c→acgam6p c+adp c+h c (ACGAMK__cytop), EC 2.7.1.59
   acgam c N-Acetyl-D-glucosamine + atp c ATP C10H12N5O13P3 -> adp c ADP C10H12N5O10P2 + h c H+ + acgam6p c N-Acetyl-D-glucosamine 6-phosphate  (cytosol)
   Genes: NP_215164

743. clpn161 p+h2o p→h p+pa161 p+pg161 p (CLPNH161pp__cytop)
   h2o p H2O H2O + clpn161 p Cardiolipin (tetrahexadec-9-enoyl, n-C16:1) -> pg161 p Phosphatidylglycerol (dihexadec-9-enoyl, n-C16:1) + pa161 p 1,2-dihexadec-9-enoyl-sn-glycerol 3-phosphate + h p H+  (periplasm)

744. h2o c+2ohed c→24dhhed c (OHEDH__cytop)
   2ohed c 2-Oxohept-3-ene-1,7-dioate + h2o c H2O H2O -> 24dhhed c 2,4-Dihydroxyhept-2-enedioate  (cytosol)
   Genes: NP_218053

745. clpn180 p+h2o p→h p+pa180 p+pg180 p (CLPNH180pp__cytop)
   clpn180 p Cardiolipin (tetraoctadecanoyl, n-C18:0) + h2o p H2O H2O -> pa180 p 1,2-dioctadecanoyl-sn-glycerol 3-phosphate + h p H+ + pg180 p Phosphatidylglycerol (dioctadecanoyl, n-C18:0)  (periplasm)

746. 3dhguln c+atp c→3dhgulnp c+adp c+h c (3KGK__cytop), EC 2.7.1.53
   3dhguln c 3-Dehydro-L-gulonate + atp c ATP C10H12N5O13P3 -> adp c ADP C10H12N5O10P2 + h c H+ + 3dhgulnp c 3-keto-L-gulonate-6-phosphate  (cytosol)
   Genes: NP_218213

747. 2tocdacp c⇌2cocdacp c (FABM2__cytop)
   2tocdacp c Trans Octadec 2 enoyl acyl carrier protein <-> 2cocdacp c Cis Octadec 2 enoyl acyl carrier protein  (cytosol)

748. h2o p+udcpdp p→h p+pi p+udcpp p (UDCPDPpp__cytop)
   udcpdp p Undecaprenyl diphosphate + h2o p H2O H2O -> h p H+ + udcpp p Undecaprenyl phosphate + pi p Phosphate  (periplasm)
   Genes: NP_216652

749. gtp c+h2o c→ahdt c+for c+h c (GTPCI__cytop), EC 3.5.4.16
   h2o c H2O H2O + gtp c GTP C10H12N5O14P3 -> for c Formate + h c H+ + ahdt c 2-Amino-4-hydroxy-6-(erythro-1,2,3-trihydroxypropyl)dihydropteridine triphosphate  (cytosol)
   Genes: NP_218126

750. ahdt c+2.0h2o c→dhnpt c+h c+pi c+ppi c (unkFol__cytop)
   ahdt c 2-Amino-4-hydroxy-6-(erythro-1,2,3-trihydroxypropyl)dihydropteridine triphosphate + 2 h2o c H2O H2O -> pi c Phosphate + h c H+ + dhnpt c Dihydroneopterin + ppi c Diphosphate  (cytosol)

751. ahdt c+h2o c→dhpmp c+h c+ppi c (DNTPPA__cytop), EC 3.6.1.67
   ahdt c 2-Amino-4-hydroxy-6-(erythro-1,2,3-trihydroxypropyl)dihydropteridine triphosphate + h2o c H2O H2O -> h c H+ + ppi c Diphosphate + dhpmp c Dihydroneopterin monophosphate  (cytosol)
   Genes: NP_215676

752. dhpmp c+h2o c→dhnpt c+pi c (DNMPPA__cytop)
   h2o c H2O H2O + dhpmp c Dihydroneopterin monophosphate -> pi c Phosphate + dhnpt c Dihydroneopterin  (cytosol)

753. atp c+h2o c→adp c+h c+pi c (ATPM__cytop), EC 3.6.3.50, 3.6.3.51, 3.6.3.53, 3.6.3.54, 3.6.3.52, 3.6.1.15, 3.6.3.9, 3.6.3.8, 3.6.3.6, 3.6.3.7, 3.6.3.1, 3.6.3.5, 3.6.3.3, 3.6.3.4, 3.6.3.2, 3.6.3.10, 3.6.3.11, 3.6.3.12, 3.6.3.14, 3.6.3.15, 3.6.3.16, 3.6.3.17, 3.6.3.18, 3.6.3.19, 3.6.4.8, 3.6.4.7, 3.6.4.6, 3.6.4.5, 3.6.4.9, 3.6.3.20, 3.6.4.4, 3.6.3.21, 3.6.4.3, 3.6.3.22, 3.6.4.2, 3.6.4.1, 3.6.3.23, 3.6.3.24, 3.6.3.25, 3.6.3.26, 3.6.3.27, 3.6.3.28, 3.6.3.29, 3.6.3.31, 3.6.3.30, 3.6.3.32, 3.6.3.34, 3.6.3.33, 3.6.3.35, 3.6.3.36, 3.6.3.37, 3.6.3.38, 3.6.3.39, 3.6.1.8, 3.6.1.3, 3.6.3.40, 3.6.3.41, 3.6.4.10, 3.6.3.42, 3.6.3.43, 3.6.4.11, 3.6.1.5, 3.6.3.44, 3.6.4.12, 3.6.4.13, 3.6.3.46, 3.6.3.47, 3.6.3.48, 3.6.3.49
   atp c ATP C10H12N5O13P3 + h2o c H2O H2O -> pi c Phosphate + adp c ADP C10H12N5O10P2 + h c H+  (cytosol)

754. adp c+iv p c→atp c+3mba c (ACKLEU__cytop)
   adp c ADP C10H12N5O10P2 + iv p c Isovaleryl phosphate -> 3mba c 3 methylbutanoic acid + atp c ATP C10H12N5O13P3  (cytosol)
   Genes: NP_214923

755. atp c+gdp c⇌adp c+gtp c (NDPK1__cytop), EC 2.7.4.6
   gdp c GDP C10H12N5O11P2 + atp c ATP C10H12N5O13P3 <-> adp c ADP C10H12N5O10P2 + gtp c GTP C10H12N5O14P3  (cytosol)
   Genes: NP_216961 or NP_216133

756. atp c+drib c→2dr5p c+adp c+h c (DRBK__cytop), EC 2.7.1.15
   drib c Deoxyribose C5H10O4 + atp c ATP C10H12N5O13P3 -> adp c ADP C10H12N5O10P2 + h c H+ + 2dr5p c 2-Deoxy-D-ribose 5-phosphate  (cytosol)
   Genes: NP_216952

757. 2dr5p c→acald c+g3p c (DRPA__cytop), EC 4.1.2.4
   2dr5p c 2-Deoxy-D-ribose 5-phosphate -> acald c Acetaldehyde + g3p c Glyceraldehyde 3-phosphate  (cytosol)
   Genes: NP_214992

758. h2o c+tdcoa c→coa c+h c+ttdca c (FACOAE140__cytop), EC 3.1.2.2
   tdcoa c Tetradecanoyl-CoA (n-C14:0CoA) + h2o c H2O H2O -> h c H+ + ttdca c Tetradecanoate (n-C14:0) + coa c Coenzyme A  (cytosol)
   Genes: NP_216134 or NP_217121

759. g3pe c+h2o c→etha c+glyc3p c+h c (GPDDA2__cytop), EC 3.1.4.46, 3.1.4.2
   g3pe c Sn-Glycero-3-phosphoethanolamine + h2o c H2O H2O -> h c H+ + glyc3p c Glycerol 3-phosphate + etha c Ethanolamine  (cytosol)
   Genes: NP_214831

760. gdp c+grxrd c→dgdp c+grxox c+h2o c (RNDR2b__cytop)
   gdp c GDP C10H12N5O11P2 + grxrd c Glutaredoxin (reduced) -> dgdp c DGDP C10H12N5O10P2 + grxox c Glutaredoxin (oxidized) + h2o c H2O H2O  (cytosol)

761. glyc2p c+h2o c→glyc c+pi c (G2PP__cytop), EC 3.1.3.19
   glyc2p c Glycerol 2-phosphate + h2o c H2O H2O -> pi c Phosphate + glyc c Glycerol  (cytosol)
   Genes: NP_216120

762. anhgm4p p+h2o p→ala D p+anhgm3p p (AGM4PCPpp__cytop)
   h2o p H2O H2O + anhgm4p p N-Acetyl-D-glucosamine(anhydrous)N-Acetylmuramyl-tetrapeptide -> ala D p D-Alanine + anhgm3p p N-Acetyl-D-glucosamine(anhydrous)N-Acetylmuramyl-tripeptide  (periplasm)

763. aact c+h2o c+o2 c→h2o2 c+mthgxl c+nh4 c (AACTOOR__cytop), EC 1.4.3.4, 1.4.3.6, 1.4.3.21
   aact c Aminoacetone + h2o c H2O H2O + o2 c O2 O2 -> mthgxl c Methylglyoxal + h2o2 c Hydrogen peroxide + nh4 c Ammonium  (cytosol)

764. h2o c+mthgxl c→h c+lac D c (GLYOX3__cytop), EC 4.2.1.130
   mthgxl c Methylglyoxal + h2o c H2O H2O -> h c H+ + lac D c D-Lactate  (cytosol)

765. athr L c→acald c+gly c (THRA2__cytop)
   athr L c L-Allo-threonine -> acald c Acetaldehyde + gly c Glycine  (cytosol)
   Genes: YP_177787 or NP_214584

766. thr L c→2obut c+nh4 c (THRD_L__cytop), EC 4.3.1.19
   thr L c L-Threonine -> 2obut c 2-Oxobutanoate + nh4 c Ammonium  (cytosol)
   Genes: NP_216075 or NP_214632 or NP_216336 or NP_215368 or YP_177917 or NP_217987 or NP_217518

767. atp c+dxyl c→adp c+dxyl5p c+h c (DXYLK__cytop)
   atp c ATP C10H12N5O13P3 + dxyl c 1-deoxy-D-xylulose -> adp c ADP C10H12N5O10P2 + h c H+ + dxyl5p c 1-deoxy-D-xylulose 5-phosphate  (cytosol)
   Genes: NP_218213 or NP_215243

768. 14.0clpn140 p+76.0clpn160 p+4.0clpn161 p+2.0clpn180 p+3.0clpn181 p⇌2.0clpn2 ST p (clpn2_ST__cytop)
   3 clpn181 p Cardiolipin (tetraoctadec-11-enoyl, n-C18:1) + 76 clpn160 p Cardiolipin (tetrahexadecanoyl, n-C16:0) + 2 clpn180 p Cardiolipin (tetraoctadecanoyl, n-C18:0) + 14 clpn140 p Cardiolipin (tetratetradecanoyl, n-C14:0) + 4 clpn161 p Cardiolipin (tetrahexadec-9-enoyl, n-C16:1) <-> 2 clpn2_ST_p_Membrane cardiolipin mixture  (periplasm)

769. h2o c+suc6p c→pi c+sucr c (SPP__cytop), EC 3.1.3.24
   suc6p c Sucrose 6-phosphate + h2o c H2O H2O -> pi c Phosphate + sucr_c_Sucrose C12H22O11  (cytosol)

770. h2o c+sucr c→fru c+glc D c (SUCR__cytop), EC 3.2.1.26, 3.2.1.20, 2.4.1.4, 2.4.1.9, 3.2.1.10, 3.2.1.48, 2.4.1.10
   sucr_c_Sucrose C12H22O11 + h2o c H2O H2O -> fru c D-Fructose + glc D c D-Glucose  (cytosol)
   Genes: NP_214640

771. h2o p+murein5px3p p→murein5p3p p (MLDEP2pp__cytop)
   murein5px3p p Two disacharide linked murein units, pentapeptide corsslinked tripeptide (A2pm->A2pm) (middle of chain) + h2o p H2O H2O -> murein5p3p p Two linked disacharide pentapeptide and tripeptide murein units (uncrosslinked, middle of chain)  (periplasm)

772. h2o c+xtsn c→rib D c+xan c (XTSNH__cytop), EC 3.2.2.1
   xtsn c Xanthosine + h2o c H2O H2O -> rib D c D-Ribose + xan c Xanthine  (cytosol)
   Genes: NP_217910

773. h2o c+tre6p c→g6p c+glc D c (TRE6PH__cytop), EC 3.2.1.122, 3.2.1.93
   tre6p c Alpha,alpha'-Trehalose 6-phosphate + h2o c H2O H2O -> glc D c D-Glucose + g6p c D-Glucose 6-phosphate  (cytosol)
   Genes: NP_216987 or NP_214640

774. camp c+h2o c→amp c+h c (PDE1__cytop), EC 3.1.4.53, 3.1.4.17
   h2o c H2O H2O + camp c CAMP C10H11N5O6P -> amp c AMP C10H12N5O7P + h c H+  (cytosol)

775. pe160 c+glyceryl prolpp c→2agpe160 c+diglyceride prolpp c (PROLPPOATPE160__cytop)
   pe160 c Phosphatidylethanolamine (dihexadecanoyl, n-C16:0) + glyceryl prolpp c Glyceryl Braun prolipoprotein -> diglyceride prolpp c Diglyceride Braun prolipoprotein + 2agpe160 c 2-Acyl-sn-glycero-3-phosphoethanolamine (n-C16:0)  (cytosol)

776. h2o c+0.01pa LLA c→pi c+0.0112dgr LLA c (PAP_LLA__cytop)
   0.01 pa LLA c Phosphatidic acid Lactis specific + h2o c H2O H2O -> pi c Phosphate + 0.01 12dgr LLA c 1 2 diacylglycerol lactis specific  (cytosol)

777. h2o c+odecoa c→coa c+h c+ocdcea c (FACOAE181__cytop)
   h2o c H2O H2O + odecoa c Octadecenoyl-CoA (n-C18:1CoA) -> h c H+ + ocdcea c Octadecenoate (n-C18:1) + coa c Coenzyme A  (cytosol)
   Genes: NP_216134 or NP_217121

778. acser c+tsul c→ac c+scys L c (SLCYSS__cytop), EC 2.5.1.47
   acser c O-Acetyl-L-serine + tsul c Thiosulfate -> ac c Acetate + scys L c S-Sulfo-L-cysteine  (cytosol)
   Genes: YP_177868 or NP_218201 or NP_215852

779. tdecoa c→td2coa c (CTECOAI6_copy2__cytop), EC 5.3.3.8
   tdecoa c Tetradecenoyl-CoA (n-C14:1CoA) -> td2coa c Trans-Tetradec-2-enoyl-CoA  (cytosol)
   Genes: NP_215375

780. murein5p5p p⇌2.0peptido ST p (peptido_ST__cytop)
   murein5p5p p Two linked disacharide pentapeptide murein units (uncrosslinked, middle of chain) <-> 2 peptido_ST_p_Membrane murein mixture  (periplasm)

781. 14.012dgr140 p+76.012dgr160 p+4.012dgr161 p+2.012dgr180 p+3.012dgr181 p⇌2.012dgr2 ST p (12dgr2_ST__cytop)
   76 12dgr160 p 1,2-Diacyl-sn-glycerol (dihexadecanoyl, n-C16:0) + 3 12dgr181 p 1,2-Diacyl-sn-glycerol (dioctadec-11-enoyl, n-C18:1) + 14 12dgr140 p 1,2-Diacyl-sn-glycerol (ditetradecanoyl, n-C14:0) + 4 12dgr161 p 1,2-Diacyl-sn-glycerol (dihexadec-9-enoyl, n-C16:1) + 2 12dgr180 p 1,2-Diacyl-sn-glycerol (dioctadecanoyl, n-C18:0) <-> 2 12dgr2_ST_p_Membrane 1,2-diacylglycerol mixture  (periplasm)

782. LptA p+enlipidA p→enlipidA LptA p (ENLIPIDAt1ex__cytop)
   LptA_p_Periplasmic lipid A binding protein + enlipidA p 1' Phosphoethanolamin lipidIVa C70H132N3O26P3 -> enlipidA LptA p 1' Phosphoethanolamin lipidIVa C70H132N3O26P3  (periplasm)

783. hdcoa c→hdd2coa c (CTECOAI7_copy2__cytop), EC 5.3.3.8
   hdcoa c Hexadecenoyl-CoA (n-C16:1CoA) -> hdd2coa c Trans-Hexadec-2-enoyl-CoA  (cytosol)
   Genes: NP_215375

784. 23dhmb c→3mob c+h2o c (DHAD1__cytop), EC 4.2.1.9
   23dhmb c (R)-2,3-Dihydroxy-3-methylbutanoate -> 3mob c 3-Methyl-2-oxobutanoate + h2o c H2O H2O  (cytosol)
   Genes: NP_214703

785. clpn120 p+h2o p→h p+pa120 p+pg120 p (CLPNH120pp__cytop)
   h2o p H2O H2O + clpn120 p Cardiolipin (tetradodecanoyl, n-C12:0) -> pa120 p 1,2-didodecanoyl-sn-glycerol 3-phosphate + h p H+ + pg120 p Phosphatidylglycerol (didodecanoyl, n-C12:0)  (periplasm)

786. atp c+app c→adp c+applp c (APPK__cytop)
   app c R-1-Amino-2-propanol + atp c ATP C10H12N5O13P3 -> adp c ADP C10H12N5O10P2 + applp c D-1-Aminopropan-2-ol O-phosphate  (cytosol)

787. atp c+tag6p D c→adp c+h c+tagdp D c (PFK_2__cytop), EC 2.7.1.11, 2.7.1.144, 2.7.1.56
   atp c ATP C10H12N5O13P3 + tag6p D c D-Tagatose 6-phosphate -> adp c ADP C10H12N5O10P2 + h c H+ + tagdp D c D-Tagatose 1,6-biphosphate  (cytosol)
   Genes: NP_217526 or NP_216545

788. atp c+hom L c→adp c+h c+phom c (HSK__cytop), EC 2.7.1.39
   hom L c L-Homoserine + atp c ATP C10H12N5O13P3 -> adp c ADP C10H12N5O10P2 + h c H+ + phom c O-Phospho-L-homoserine  (cytosol)
   Genes: NP_215527 or NP_215812

789. 2ttdeacp c⇌2ctdeacp c (FABM__cytop)
   2ttdeacp c Trans Tetradec 2 enoyl acyl carrier protein <-> 2ctdeacp c Cis Tetradec 2 enoyl acyl carrier protein  (cytosol)

790. atp c+udcp c→adp c+h c+udcpp c (UDCPKr__cytop)
   udcp c Undecaprenol + atp c ATP C10H12N5O13P3 -> adp c ADP C10H12N5O10P2 + h c H+ + udcpp c Undecaprenyl phosphate  (cytosol)
   Genes: NP_216652

791. udcpp c+udpLa4n c→uLa4n c+udp c (UPLA4NT__cytop)
   udcpp c Undecaprenyl phosphate + udpLa4n c Uridine 5''-diphospho-{beta}-4-deoxy-4-amino-L-arabinose -> udp c UDP C9H11N2O12P2 + uLa4n c Undecaprenyl phosphate-4-amino-4-deoxy-L-arabinose  (cytosol)
   Genes: NP_216016

792. udcpp c+udpLa4fn c→uLa4fn c+udp c (UPLA4FNT__cytop)
   udcpp c Undecaprenyl phosphate + udpLa4fn c Uridine 5''-diphospho-{beta}-4-deoxy-4-formamido-L-arabinose -> uLa4fn c Undecaprenyl phosphate-4-amino-4-formyl-L-arabinose + udp c UDP C9H11N2O12P2  (cytosol)
   Genes: NP_216016

793. h2o c+uLa4fn c→for c+uLa4n c (UPLA4FNF__cytop)
   uLa4fn c Undecaprenyl phosphate-4-amino-4-formyl-L-arabinose + h2o c H2O H2O -> for c Formate + uLa4n c Undecaprenyl phosphate-4-amino-4-deoxy-L-arabinose  (cytosol)

794. udcpp c+ugmda c→uagmda c+ump c (PAPPT3__cytop), EC 2.7.8.13
   udcpp c Undecaprenyl phosphate + ugmda c UDP-N-acetylmuramoyl-L-alanyl-D-glutamyl-meso-2,6-diaminopimeloyl-D-alanyl-D-alanine -> uagmda c Undecaprenyl-diphospho-N-acetylmuramoyl-L-alanyl-D-glutamyl-meso-2,6-diaminopimeloyl-D-alanyl-D-alanine + ump c UMP C9H11N2O9P  (cytosol)
   Genes: NP_216672

795. 14.0pe140 p+76.0pe160 p+4.0pe161 p+2.0pe180 p+3.0pe181 p⇌2.0pe2 ST p (pe2_ST__cytop)
   2 pe180 p Phosphatidylethanolamine (dioctadecanoyl, n-C18:0) + 14 pe140 p Phosphatidylethanolamine (ditetradecanoyl, n-C14:0) + 76 pe160 p Phosphatidylethanolamine (dihexadecanoyl, n-C16:0) + 3 pe181 p Phosphatidylethanolamine (dioctadec-11-enoyl, n-C18:1) + 4 pe161 p Phosphatidylethanolamine (dihexadec-9enoyl, n-C16:1) <-> 2 pe2_ST_p_Membrane phosphatidylethanolamine mixture  (periplasm)

796. 5mta c+h2o c→5mtr c+ade c (MTAN__cytop), EC 3.2.2.16, 3.2.2.9
   h2o c H2O H2O + 5mta c 5-Methylthioadenosine -> ade c Adenine + 5mtr c 5-Methylthio-D-ribose  (cytosol)
   Genes: NP_214605

797. 5mtr c+atp c→adp c+h c+5mdr1p c (MTRK__cytop), EC 2.7.1.100
   5mtr c 5-Methylthio-D-ribose + atp c ATP C10H12N5O13P3 -> adp c ADP C10H12N5O10P2 + h c H+ + 5mdr1p c 5-Methylthio-5-deoxy-D-ribose 1-phosphate  (cytosol)

798. 5mdr1p c⇌5mdru1p c (MTRI__cytop), EC 5.3.1.23
   5mdr1p c 5-Methylthio-5-deoxy-D-ribose 1-phosphate <-> 5mdru1p c 5-Methylthio-5-deoxy-D-ribulose 1-phosphate  (cytosol)

799. 5mdru1p c→h2o c+dkmpp c (MDRPD__cytop), EC 4.2.1.109
   5mdru1p c 5-Methylthio-5-deoxy-D-ribulose 1-phosphate -> dkmpp c 2,3-diketo-5-methylthio-1-phosphopentane + h2o c H2O H2O  (cytosol)

800. h2o c+o2 c+dkmpp c→for c+2.0h c+pi c+2kmb c (DKMPPD__cytop)
   dkmpp c 2,3-diketo-5-methylthio-1-phosphopentane + h2o c H2O H2O + o2 c O2 O2 -> pi c Phosphate + for c Formate + 2 h c H+ + 2kmb c 2-keto-4-methylthiobutyrate  (cytosol)

801. gthrd p+h2o p→cgly p+glu L p (GTHRDHpp__cytop), EC 3.4.19.13
   gthrd p Reduced glutathione + h2o p H2O H2O -> cgly p Cys Gly C5H10N2O3S + glu L p L-Glutamate  (periplasm)
   Genes: NP_216910 or NP_215287

802. h2o c+2hh24dd c→24dhhed c (2HH24DDH1_copy1__cytop)
   2hh24dd c 2-Hydroxyhepta-2-4-dienedioate + h2o c H2O H2O -> 24dhhed c 2,4-Dihydroxyhept-2-enedioate  (cytosol)
   Genes: NP_218053

803. h2o c+hdcoa c→coa c+h c+hdcea c (FACOAE161__cytop)
   h2o c H2O H2O + hdcoa c Hexadecenoyl-CoA (n-C16:1CoA) -> h c H+ + hdcea c Hexadecenoate (n-C16:1) + coa c Coenzyme A  (cytosol)
   Genes: NP_216134 or NP_217121

804. 2p4c2me c→2mecdp c+cmp c (MECDPS__cytop), EC 4.6.1.12
   2p4c2me c 2-phospho-4-(cytidine 5'-diphospho)-2-C-methyl-D-erythritol -> cmp c CMP C9H12N3O8P + 2mecdp c 2-C-methyl-D-erythritol 2,4-cyclodiphosphate  (cytosol)
   Genes: NP_218098

805. h2o c+lcts c→gal c+glc D c (LACZ__cytop), EC 3.2.1.108, 3.2.1.23
   lcts c Lactose C12H22O11 + h2o c H2O H2O -> gal c D-Galactose + glc D c D-Glucose  (cytosol)
   Genes: NP_214700

806. atp c+gal c→adp c+gal1p c+h c (GALKr__cytop), EC 2.7.1.6
   gal c D-Galactose + atp c ATP C10H12N5O13P3 -> adp c ADP C10H12N5O10P2 + h c H+ + gal1p c Alpha-D-Galactose 1-phosphate  (cytosol)
   Genes: NP_215134

807. malt c+malttr c→glc D c+maltttr c (AMALT1__cytop), EC 2.4.1.25
   malttr c Maltotriose C18H32O16 + malt c Maltose C12H22O11 -> maltttr c Maltotetraose + glc D c D-Glucose  (cytosol)
   Genes: NP_216297

808. malt c+maltttr c→glc D c+maltpt c (AMALT2__cytop), EC 2.4.1.25
   maltttr c Maltotetraose + malt c Maltose C12H22O11 -> maltpt c Maltopentaose + glc D c D-Glucose  (cytosol)
   Genes: NP_216297

809. malt c+maltpt c→glc D c+malthx c (AMALT3__cytop), EC 2.4.1.25
   maltpt c Maltopentaose + malt c Maltose C12H22O11 -> malthx c Maltohexaose + glc D c D-Glucose  (cytosol)
   Genes: NP_216297

810. malt c+malthx c→glc D c+malthp c (AMALT4__cytop), EC 2.4.1.25
   malthx c Maltohexaose + malt c Maltose C12H22O11 -> glc D c D-Glucose + malthp c Maltoheptaose  (cytosol)
   Genes: NP_216297

811. murein5p5p p→ala D p+murein5px4p p (MCTP1App__cytop)
   murein5p5p p Two linked disacharide pentapeptide murein units (uncrosslinked, middle of chain) -> ala D p D-Alanine + murein5px4p p Two disacharide linked murein units, pentapeptide crosslinked tetrapeptide (A2pm->D-ala) (middle of chain)  (periplasm)
   Genes: NP_216679

812. h2o p+murein5px4p p→alaala p+murein3px4p p (MLDCP1App__cytop), EC 3.4.17.13
   murein5px4p p Two disacharide linked murein units, pentapeptide crosslinked tetrapeptide (A2pm->D-ala) (middle of chain) + h2o p H2O H2O -> alaala p D-Alanyl-D-alanine + murein3px4p p Two disacharide linked murein units, tripeptide crosslinked tetrapeptide (A2pm->D-ala) (middle of chain)  (periplasm)

813. atp c+gtp c→amp c+gdptp c+h c (GTPDPK__cytop), EC 2.7.6.5
   atp c ATP C10H12N5O13P3 + gtp c GTP C10H12N5O14P3 -> amp c AMP C10H12N5O7P + gdptp c Guanosine 3'-diphosphate 5'-triphosphate + h c H+  (cytosol)
   Genes: NP_217099

814. gdptp c+h2o c→gtp c+ppi c (GDPTPDP__cytop), EC 3.1.7.2
   gdptp c Guanosine 3'-diphosphate 5'-triphosphate + h2o c H2O H2O -> ppi c Diphosphate + gtp c GTP C10H12N5O14P3  (cytosol)
   Genes: NP_217099

815. h2o c+op4en c→4h2opntn c (OP4ENH__cytop), EC 4.2.1.80
   op4en c 2-Oxopent-4-enoate + h2o c H2O H2O -> 4h2opntn c 4-Hydroxy-2-oxopentanoate  (cytosol)
   Genes: NP_218053

816. gtp c→35cgmp c+ppi c (GUACYC__cytop), EC 4.6.1.2, 4.6.1.1
   gtp c GTP C10H12N5O14P3 -> ppi c Diphosphate + 35cgmp c 3',5'-Cyclic GMP  (cytosol)

817. atp c+glcn D c→6pgc c+adp c+h c (GNKr__cytop), EC 2.7.1.12
   glcn__D_c_D Gluconate C6H11O7 + atp c ATP C10H12N5O13P3 -> adp c ADP C10H12N5O10P2 + h c H+ + 6pgc c 6-Phospho-D-gluconate  (cytosol)
   Genes: NP_218213 or NP_215243

818. 6pgc c→2ddg6p c+h2o c (EDD__cytop), EC 4.2.1.12
   6pgc c 6-Phospho-D-gluconate -> 2ddg6p c 2-Dehydro-3-deoxy-D-gluconate 6-phosphate + h2o c H2O H2O  (cytosol)
   Genes: NP_214703

819. atp c+xylu L c→adp c+h c+xu5p L c (XYLK2__cytop), EC 2.7.1.53
   xylu L c L-Xylulose + atp c ATP C10H12N5O13P3 -> adp c ADP C10H12N5O10P2 + h c H+ + xu5p L c L-Xylulose 5-phosphate  (cytosol)
   Genes: NP_218213

820. g3ps c+h2o c→glyc3p c+h c+ser L c (GPDDA3__cytop), EC 3.1.4.46
   g3ps c Glycerophosphoserine + h2o c H2O H2O -> h c H+ + glyc3p c Glycerol 3-phosphate + ser L c L-Serine  (cytosol)
   Genes: NP_214831

821. atp c+gdp c→amp c+h c+ppgpp c (GDPDPK__cytop), EC 2.7.6.5
   gdp c GDP C10H12N5O11P2 + atp c ATP C10H12N5O13P3 -> amp c AMP C10H12N5O7P + ppgpp c Guanosine 3',5'-bis(diphosphate) + h c H+  (cytosol)
   Genes: NP_217099

822. h2o c+ppgpp c→gdp c+ppi c (PPGPPDP__cytop), EC 3.1.7.2
   ppgpp c Guanosine 3',5'-bis(diphosphate) + h2o c H2O H2O -> gdp c GDP C10H12N5O11P2 + ppi c Diphosphate  (cytosol)
   Genes: NP_217099

823. h2o c+2hh24dd c→4h2kpi c (2HH24DDH__cytop)
   2hh24dd c 2-Hydroxyhepta-2-4-dienedioate + h2o c H2O H2O -> 4h2kpi c 4-Hydroxy-2-ketopimelate  (cytosol)
   Genes: NP_218053

824. adp c+2mb p c→atp c+2mba c (ACKILE__cytop)
   adp c ADP C10H12N5O10P2 + 2mb p c 2 methylbutanoyl p -> 2mba c 2 methyl butanoic acid + atp c ATP C10H12N5O13P3  (cytosol)
   Genes: NP_214923

825. 4hthr c+atp c→adp c+h c+phthr c (4HTHRK__cytop)
   4hthr c 4-Hydroxy-L-threonine + atp c ATP C10H12N5O13P3 -> adp c ADP C10H12N5O10P2 + h c H+ + phthr c O-Phospho-4-hydroxy-L-threonine  (cytosol)
   Genes: NP_215527

826. adn c+h2o c→ade c+rib D c (ADNUC__cytop), EC 3.2.2.1, 3.2.2.7, 3.2.2.8
   adn c Adenosine + h2o c H2O H2O -> ade c Adenine + rib D c D-Ribose  (cytosol)
   Genes: NP_217910

827. h2o c+stcoa c→coa c+h c+ocdca c (FACOAE180__cytop), EC 3.1.2.2
   stcoa c Stearoyl-CoA (n-C18:0CoA) + h2o c H2O H2O -> h c H+ + ocdca c Octadecanoate (n-C18:0) + coa c Coenzyme A  (cytosol)
   Genes: NP_216134 or NP_217121

828. h2o p+murein5px3p p→alaala p+murein3px3p p (MLDCP3App__cytop), EC 3.4.17.13
   murein5px3p p Two disacharide linked murein units, pentapeptide corsslinked tripeptide (A2pm->A2pm) (middle of chain) + h2o p H2O H2O -> alaala p D-Alanyl-D-alanine + murein3px3p p Two disacharide linked murein units, tripeptide crosslinked tripeptide (A2pm->A2pm) (middle of chain)  (periplasm)

829. h2o p+murein3px3p p→murein3p3p p (MLDEP1pp__cytop)
   murein3px3p p Two disacharide linked murein units, tripeptide crosslinked tripeptide (A2pm->A2pm) (middle of chain) + h2o p H2O H2O -> murein3p3p p Two linked disacharide tripeptide murein units (uncrosslinked, middle of chain)  (periplasm)

830. clpn160 p+h2o p→h p+pa160 p+pg160 p (CLPNH160pp__cytop)
   clpn160 p Cardiolipin (tetrahexadecanoyl, n-C16:0) + h2o p H2O H2O -> pg160 p Phosphatidylglycerol (dihexadecanoyl, n-C16:0) + h p H+ + pa160 p 1,2-dihexadecanoyl-sn-glycerol 3-phosphate  (periplasm)

831. atp c+rnam c→adp c+h c+nmn c (RNMK__cytop), EC 2.7.1.22
   atp c ATP C10H12N5O13P3 + rnam c N Ribosylnicotinamide C11H15N2O5 -> nmn c NMN C11H14N2O8P + adp c ADP C10H12N5O10P2 + h c H+  (cytosol)
   Genes: NP_214726

832. gua c+prpp c→gmp c+ppi c (GUAPRT__cytop), EC 2.4.2.7, 2.4.2.8, 2.4.2.22
   gua c Guanine + prpp c 5-Phospho-alpha-D-ribose 1-diphosphate -> gmp c GMP C10H12N5O8P + ppi c Diphosphate  (cytosol)
   Genes: NP_218141

833. atp c+gtp c+h2o c+so4 c→aps c+gdp c+pi c+ppi c (SADT2__cytop), EC 2.7.7.4
   so4 c Sulfate + atp c ATP C10H12N5O13P3 + h2o c H2O H2O + gtp c GTP C10H12N5O14P3 -> pi c Phosphate + gdp c GDP C10H12N5O11P2 + aps c Adenosine 5'-phosphosulfate + ppi c Diphosphate  (cytosol)

834. atp c+prpp c→ppi c+prbatp c (ATPPRT__cytop), EC 2.4.2.17
   prpp c 5-Phospho-alpha-D-ribose 1-diphosphate + atp c ATP C10H12N5O13P3 -> ppi c Diphosphate + prbatp c 1-(5-Phosphoribosyl)-ATP  (cytosol)
   Genes: NP_216637

835. atp c+man c→adp c+h c+man6p c (HEX4__cytop), EC 2.7.1.1, 2.7.1.7
   man c D-Mannose + atp c ATP C10H12N5O13P3 -> adp c ADP C10H12N5O10P2 + h c H+ + man6p c D-Mannose 6-phosphate  (cytosol)

836. h2o c+man6p c→man c+pi c (MN6PP__cytop)
   man6p c D-Mannose 6-phosphate + h2o c H2O H2O -> man c D-Mannose + pi c Phosphate  (cytosol)
   Genes: NP_218330

837. glycogen c→bglycogen c (GLBRAN2__cytop), EC 2.4.1.18
   glycogen c Glycogen C6H10O5 -> bglycogen c Branching glycogen  (cytosol)
   Genes: NP_215842

838. bglycogen c→glycogen c (GLDBRAN2__cytop), EC 2.4.1.18
   bglycogen c Branching glycogen -> glycogen c Glycogen C6H10O5  (cytosol)
   Genes: YP_177821

839. atp c+pnto R c→4ppan c+adp c+h c (PNTK__cytop), EC 2.7.1.33
   pnto R c (R)-Pantothenate + atp c ATP C10H12N5O13P3 -> adp c ADP C10H12N5O10P2 + h c H+ + 4ppan c D-4'-Phosphopantothenate  (cytosol)
   Genes: NP_215608

840. 2.0h2o c+o2 c+urate c→alltn c+co2 c+h2o2 c (URIC__cytop), EC 1.7.3.3
   urate c Urate C5H4N4O3 + 2 h2o c H2O H2O + o2 c O2 O2 -> h2o2 c Hydrogen peroxide + co2 c CO2 CO2 + alltn c Allantoin  (cytosol)

841. h2o c+0.01pgp LLA c→pi c+0.01pg LLA c (PGPP_LLA__cytop)
   0.01 pgp LLA c Phosphatidylglycerophosphate lactis specific + h2o c H2O H2O -> pi c Phosphate + 0.01 pg LLA c Phospatidylglycerol Lactis specific  (cytosol)

842. h2o c+4.0ppbng c→hmbil c+4.0nh4 c (HMBS__cytop), EC 4.3.1.8, 2.5.1.61
   4 ppbng c Porphobilinogen + h2o c H2O H2O -> hmbil c Hydroxymethylbilane + 4 nh4 c Ammonium  (cytosol)
   Genes: NP_215024